zalophi_protein (tomstoten/bionetwork_project): Ubiquinone and other terpenoid-quinone biosynthesis
Organism: an organism or community that the file does not name
3 reactions and 2 genes.
The model file names no subsystems; reactions are grouped by the subsystem or pathway that their identifiers have in BiGG, VMH, KEGG or MetaCyc, so a group may be only a fragment of its pathway.
Gene identifiers with a prefix, such as lsg:lse_1004, appear to be sequence matches in KEGG and can belong to other species.

1. Nadh:Menaquinone Oxidoreductase (rxn11156_c), EC 1.6.5.2
   mql7 + NADH + H+ <-> Menaquinol + NAD  (cytosol)
   Genes: lsg:lse_1004

2. Nadh:Phylloquinone Oxidoreductase (rxn11994_c), EC 1.6.5.2
   Vitamin K1 + AH2 <-> Phytonadiol + A  (cytosol)
   Genes: lsg:lse_1004

3. Tyrosine Transaminase (rxn37937_c), EC 2.6.1.1, 2.6.1.5, 2.6.1.57
   2-Oxoglutarate + L-Tyrosine <-> p-hydroxyphenylpyruvate + L-Glutamate  (cytosol)
   Genes: mdv:C5Q96_00430

Genes: lsg:lse_1004, mdv:C5Q96_00430